Gut microbiome atlas model msp_0229: Purine metabolism
Organism: Prevotella sp. 885 (metagenomic species pangenome msp_0229)
65 reactions.
The model file names no subsystems; reactions are grouped by the subsystem or pathway that their identifiers have in BiGG, VMH, KEGG or MetaCyc, so a group may be only a fragment of its pathway.

reaction | equation | compartment | EC | gene rule | PMID
rxn00062: ATP phosphohydrolase (protein-secreting) | H2O + ATP => ADP + Phosphate + H+ | cytosol | 3.6.1.3, 3.6.1.5, 3.6.1.8, 3.6.1.15, 3.6.3.1, 3.6.3.2, 3.6.3.3, 3.6.3.4, 3.6.3.5, 3.6.3.6, 3.6.3.7, 3.6.3.8, 3.6.3.9, 3.6.3.10, 3.6.3.11, 3.6.3.12, 3.6.3.14, 3.6.3.15, 3.6.3.16, 3.6.3.17, 3.6.3.18, 3.6.3.19, 3.6.3.20, 3.6.3.21, 3.6.3.22, 3.6.3.23, 3.6.3.24, 3.6.3.25, 3.6.3.26, 3.6.3.27, 3.6.3.28, 3.6.3.29, 3.6.3.30, 3.6.3.31, 3.6.3.32, 3.6.3.33, 3.6.3.34, 3.6.3.35, 3.6.3.36, 3.6.3.37, 3.6.3.38, 3.6.3.39, 3.6.3.40, 3.6.3.41, 3.6.3.42, 3.6.3.43, 3.6.3.44, 3.6.3.46, 3.6.3.47, 3.6.3.48, 3.6.3.49, 3.6.3.50, 3.6.3.51, 3.6.3.52, 3.6.3.53, 3.6.4.1, 3.6.4.2, 3.6.4.3, 3.6.4.4, 3.6.4.5, 3.6.4.6, 3.6.4.7, 3.6.4.8, 3.6.4.9, 3.6.4.10, 3.6.4.11, 3.6.1.- | - | -
rxn00065: ATP pyrophosphate-lyase (cyclizing) | ATP => PPi + cAMP | cytosol | 4.6.1.1 | - | -
rxn00097: ATP:AMP phosphotransferase | ATP + AMP <=> 2 ADP | cytosol | 2.7.4.3 | - | -
rxn00114: ATP:carbamate phosphotransferase | ATP + CO2 + NH3 <=> ADP + H+ + Carbamoylphosphate | cytosol | 2.7.2.2 | - | -
rxn00131: AMP phosphoribohydrolase | H2O + AMP <=> ribose-5-phosphate + Adenine | cytosol | 3.2.2.4 | - | -
rxn00139: AMP:pyrophosphate phosphoribosyltransferase | PRPP + Adenine => PPi + AMP | cytosol | 2.4.2.7, 2.4.2.8 | - | -
rxn01138: Adenosine:orthophosphate ribosyltransferase | Phosphate + H+ + Adenosine <=> Adenine + Ribose 1-phosphate | cytosol | 2.4.2.1 | - | -
rxn01859: Deoxyadenosine:orthophosphate ribosyltransferase | Phosphate + H+ + Deoxyadenosine <=> Adenine + deoxyribose-1-phosphate | cytosol | 2.4.2.1, 2.4.2.4 | - | -
rxn01446: Deoxyguanosine:orthophosphate ribosyltransferase | Phosphate + H+ + Deoxyguanosine <=> Guanine + deoxyribose-1-phosphate | cytosol | 2.4.2.1, 2.4.2.4 | - | -
rxn00915: GMP:pyrophosphate phosphoribosyltransferase | PRPP + Guanine => PPi + GMP | cytosol | 2.4.2.7, 2.4.2.8, 2.4.2.22 | - | -
rxn00239: ATP:(d)GMP phosphotransferase | ATP + GMP <=> ADP + GDP | cytosol | 2.7.4.8 | - | -
rxn00837: NADH:guanosine-5'-phosphate oxidoreductase(deaminating) | NADPH + 2 H+ + GMP => NADP + NH3 + IMP | cytosol | 1.6.6.8, 1.7.1.7 | - | -
rxn00831: Inosine 5'-monophosphate phosphohydrolase | H2O + IMP => Phosphate + H+ + Inosine | cytosol | 3.1.3.5, 3.1.3.5 | - | -
rxn01358: inosine:orthophosphate ribosyltransferase | Phosphate + H+ + Inosine <=> HYXN + Ribose 1-phosphate | cytosol | 2.4.2.1, 2.4.2.15 | - | -
rxn00836: IMP:pyrophosphate phosphoribosyltransferase | PRPP + HYXN => PPi + IMP | cytosol | 2.4.2.8 | - | -
rxn00832: IMP 1,2-hydrolase (decyclizing) | H2O + IMP <=> FAICAR | cytosol | 3.5.4.10 | - | -
rxn00834: IMP:NAD+ oxidoreductase | H2O + NAD + IMP <=> NADH + H+ + XMP | cytosol | 1.1.1.205 | - | -
rxn00916: Xanthosine-5'-phosphate:ammonia ligase (AMP-forming) | ATP + NH3 + XMP <=> PPi + AMP + H+ + GMP | cytosol | 6.3.4.1, 6.3.5.2 | - | -
rxn00913: Guanosine 5'-monophosphate phosphohydrolase | H2O + GMP => Phosphate + H+ + Guanosine | cytosol | 3.1.3.5, 3.1.3.5 | - | -
rxn01548: guanosine:orthophosphate ribosyltransferase | Phosphate + H+ + Guanosine <=> Guanine + Ribose 1-phosphate | cytosol | 2.4.2.1, 2.4.2.15 | - | -
rxn01225: Guanine aminohydrolase | H2O + H+ + Guanine => NH3 + XAN | cytosol | 3.5.4.3 | - | -
rxn01544: XMP:pyrophosphate phosphoribosyltransferase | PRPP + XAN => PPi + XMP | cytosol | 2.4.2.22, 2.4.2.8 | - | -
rxn00917: Xanthosine-5'-phosphate:L-glutamine amido-ligase (AMP-forming) | H2O + ATP + L-Glutamine + XMP => PPi + AMP + L-Glutamate + H+ + GMP | cytosol | 6.3.5.2 | - | -
rxn01961: Xanthosine 5'-phosphate phosphohydrolase | H2O + XMP => Phosphate + H+ + Xanthosine | cytosol | 3.1.3.5, 3.1.3.5 | - | -
rxn01649: Xanthosine:orthophosphate ribosyltransferase | Phosphate + H+ + Xanthosine <=> XAN + Ribose 1-phosphate | cytosol | 2.4.2.1 | - | -
rxn00838: IMP:L-aspartate ligase (GDP-forming) | GTP + L-Aspartate + IMP <=> Phosphate + GDP + 2 H+ + Adenylosuccinate | cytosol | 6.3.4.4 | - | -
rxn00800: N6-(1,2-Dicarboxyethyl)AMP AMP-lyase | Adenylosuccinate <=> AMP + Fumarate | cytosol | 4.3.2.2 | - | -
rxn03136: 1-(5'-Phosphoribosyl)-5-amino-4-(N-succinocarboxamide)-imidazole | SAICAR <=> Fumarate + AICAR | cytosol | 4.3.2.2 | - | -
rxn03137: 10-Formyltetrahydrofolate:5'-phosphoribosyl-5-amino-4- | 10-Formyltetrahydrofolate + AICAR => Tetrahydrofolate + FAICAR | cytosol | 2.1.2.3 | - | -
rxn01985: Deoxyinosine:orthophosphate ribosyltransferase | Phosphate + H+ + Deoxyinosine <=> HYXN + deoxyribose-1-phosphate | cytosol | 2.4.2.1, 2.4.2.4 | - | -
rxn00132: Adenosine 5'-monophosphate phosphohydrolase | H2O + AMP => Phosphate + H+ + Adenosine | cytosol | 3.1.3.5, 3.1.3.5 | - | -
rxn00134: ATP:adenosine 5'-phosphotransferase | ATP + Adenosine => ADP + AMP | cytosol | 2.7.1.20, 2.7.1.74 | - | -
rxn00237: ATP:nucleoside-diphosphate phosphatransferase | ATP + GDP <=> ADP + GTP | cytosol | 2.7.4.6 | - | -
rxn00238: ATP:nucleoside-diphosphate phosphatransferase | ATP + NDP <=> ADP + NTP | cytosol | 2.7.4.6 | - | -
rxn00301: Guanosine 5'-triphosphate pyrophosphohydrolase | H2O + GTP => PPi + GMP | cytosol | 3.6.1.8, 3.6.1.19 | - | -
rxn00303: ATP:GTP 3'-pyrophosphotransferase | ATP + GTP => AMP + Guanosine 5'-triphosphate,3'-diphosphate | cytosol | 2.7.6.5 | - | -
rxn02449: Guanosine 3'-diphosphate 5'-triphosphate 5'-phosphohydrolase | H2O + Guanosine 5'-triphosphate,3'-diphosphate => Phosphate + H+ + Guanosine 3',5'-bis(diphosphate) | cytosol | 3.6.1.11, 3.6.1.40 | - | -
rxn00304: GTP:pyruvate O2-phosphotransferase | GDP + Phosphoenolpyruvate => Pyruvate + GTP | cytosol | 2.7.1.40 | - | -
rxn00307: GTP pyrophosphate-lyase (cyclizing) | GTP => PPi + cGMP | cytosol | 4.6.1.1, 4.6.1.2 | - | -
rxn00515: ATP:nucleoside-diphosphate phosphatransferase | ATP + IDP <=> ADP + ITP | cytosol | 2.7.4.6 | - | -
rxn00514: Inosine 5'-triphosphate pyrophosphohydrolase | H2O + ITP => PPi + IMP | cytosol | 3.6.1.8, 3.6.1.19 | - | -
rxn00775: ADPribose ribophosphohydrolase | H2O + ADPribose => AMP + ribose-5-phosphate | cytosol | 3.6.1.13 | - | -
rxn00790: 5-Phosphoribosylamine:pyrophosphate phosphoribosyltransferase | H2O + L-Glutamine + PRPP => PPi + L-Glutamate + 5-Phosphoribosylamine | cytosol | 2.4.2.14 | - | -
rxn02895: 5-Phospho-D-ribosylamine:glycine ligase (ADP-forming) | ATP + Glycine + 5-Phosphoribosylamine => ADP + Phosphate + H+ + GAR | cytosol | 6.3.4.13 | - | -
rxn03004: 10-Formyltetrahydrofolate:5'-phosphoribosylglycinamide | 10-Formyltetrahydrofolate + GAR => H+ + Tetrahydrofolate + N-Formyl-GAR | cytosol | 2.1.2.2 | - | -
rxn03084: 5'-Phosphoribosylformylglycinamide:L-glutamine amido-ligase | H2O + ATP + L-Glutamine + N-Formyl-GAR => ADP + Phosphate + L-Glutamate + H+ + 5'-Phosphoribosylformylglycinamidine | cytosol | 6.3.5.3 | - | -
rxn02937: 2-(Formamido)-N1-(5-phosphoribosyl)acetamidine cyclo-ligase | ATP + 5'-Phosphoribosylformylglycinamidine <=> ADP + Phosphate + H+ + AIR | cytosol | 6.3.3.1 | - | -
rxn01962: XTP pyrophosphohydrolase | H2O + XTP => PPi + XMP | cytosol | 3.6.1.19 | - | -
rxn02517: ATP:nucleoside-diphosphate phosphatransferase | ATP + dIDP <=> ADP + dITP | cytosol | 2.7.4.6 | - | -
rxn02518: 2'-Deoxyinosine-5'-triphosphate pyrophosphohydrolase | H2O + dITP => PPi + dIMP | cytosol | 3.6.1.19 | - | -
rxn02521: 2',3'-Cyclic AMP 3'-nucleotidohydrolase | H2O + 2',3'-Cyclic AMP => 3'-AMP | cytosol | 3.1.4.16 | - | -
rxn01139: 3'-Adenosine monophosphate phosphohydrolase | H2O + 3'-AMP => Phosphate + H+ + Adenosine | cytosol | 3.1.3.6 | - | -
rxn03039: 1-(5'-Phosphoribosyl)-5-amino-4-imidazolecarboxamide:pyrophosphate | PRPP + 5-Amino-4-imidazolecarboxyamide => PPi + AICAR | cytosol | 2.4.2.7 | - | -
rxn03147: 1-(5-Phosphoribosyl)-5-amino-4-carboxyimidazole:L-aspartate ligase | ATP + L-Aspartate + 5'-Phosphoribosyl-4-carboxy-5-aminoimidazole => ADP + Phosphate + 2 H+ + SAICAR | cytosol | 6.3.2.6 | - | -
rxn03483: 2',3'-Cyclic GMP 3'-nucleotidohydrolase | H2O + 2',3'-Cyclic GMP => Gp | cytosol | 3.1.4.16 | - | -
rxn01549: Guanosine 3'-phosphate phosphohydrolase | H2O + Gp => Phosphate + H+ + Guanosine | cytosol | 3.1.3.6 | - | -
rxn05115: 5-carboxyamino-1-(5-phospho-D-ribosyl)imidazole carboxymutase | 5'-Phosphoribosyl-4-carboxy-5-aminoimidazole => H+ + 5-phosphoribosyl-5-carboxyaminoimidazole | cytosol | 5.4.99.18 | - | -
rxn05233: Ribonucleotide reductase: GDP | GDP + trdrd => H2O + dGDP + trdox | cytosol | 1.17.4.1 | - | -
rxn01353: ATP:nucleoside-diphosphate phosphatransferase | ATP + dGDP <=> ADP + dGTP | cytosol | 2.7.4.6 | - | -
rxn01351: 2'-Deoxyguanosine 5'-triphosphate pyrophosphohydrolase | H2O + dGTP => PPi + dGMP | cytosol | 3.6.1.19 | - | -
rxn01445: 2'-Deoxyguanosine 5'-monophosphate phosphohydrolase | H2O + dGMP => Phosphate + H+ + Deoxyguanosine | cytosol | 3.1.3.5, 3.1.3.5 | - | -
rxn01352: dGTP triphosphohydrolase | H+ + Deoxyguanosine + Triphosphate => H2O + dGTP | cytosol | 3.1.5.1 | - | -
rxn01509: ATP:(d)GMP phosphotransferase | ATP + dGMP <=> ADP + dGDP | cytosol | 2.7.4.12, 2.7.4.8 | - | -
rxn01354: dATP:pyruvate O2-phosphotransferase | Phosphoenolpyruvate + dGDP => Pyruvate + dGTP | cytosol | 2.7.1.40 | - | -
rxn05234: Ribonucleotide reductase: GTP | GTP + trdrd => H2O + dGTP + trdox | cytosol | 1.17.4.2 | - | -